Pyruvate metabolism I: anaplerotic reactions, PEP in Photorhabdus laumondii subsp. laumondii TTO1
Subsystem of Photorhabdus luminescens subsp. laumondii TTO1 SEED model (ModelSEED/ProjectNotebooks), a genome-scale metabolic model of Photorhabdus laumondii subsp. laumondii TTO1. It holds 5 reactions and 6 genes.

reaction | equation | compartment | EC | gene rule | PMID
rxn00159: (S)-Malate:NADP+ oxidoreductase(oxaloacetate-decarboxylating) | NAD + L-Malate → NADH + CO2 + Pyruvate | cytosol | 1.1.1.38 | peg.1461 | -
rxn00148: ATP:pyruvate O2-phosphotransferase | ATP + Pyruvate ⇌ ADP + Phosphoenolpyruvate | cytosol | 2.7.1.40 | (peg.2002) or (peg.2472) | -
rxn00147: ATP:pyruvate,water phosphotransferase | H2O + ATP + Pyruvate → Phosphate + AMP + Phosphoenolpyruvate + H+ | cytosol | 2.7.9.2 | peg.2487 | -
rxn00161: (S)-Malate:NADP+ oxidoreductase(oxaloacetate-decarboxylating) | NADP + L-Malate → NADPH + CO2 + Pyruvate | cytosol | 1.1.1.38 | peg.2577 | -
rxn00247: ATP:oxaloacetate carboxy-lyase (transphosphorylating) | ATP + Oxaloacetate + H+ → ADP + CO2 + Phosphoenolpyruvate | cytosol | 4.1.1.49 | peg.94 | -

Genes: peg.1461, peg.2577, peg.2002, peg.2472, peg.94, peg.2487